AGORA2 Enterococcus faecalis V587: Purine synthesis
Organism: Enterococcus faecalis V587
11 reactions and 12 genes.

1. adenylsuccinate lyase (ADSL1r), EC 4.3.2.2
   N6-(1,2-Dicarboxyethyl)-AMP ⇌ AMP + Fumarate  (cytosol)
   Genes: UCK_RS15045

2. adenylosuccinate lyase (ADSL2r), EC 4.3.2.2
   (S)-2-[5-Amino-1-(5-phospho-D-ribosyl)imidazole-4-carboxamido]succinate ⇌ 5-Amino-1-(5-Phospho-D-ribosyl)imidazole-4-carboxamide + Fumarate  (cytosol)
   Genes: UCK_RS15045

3. Phosphoribosylaminoimidazolecarboxamide Formyltransferase (AICART), EC 2.1.2.3
   10-Formyltetrahydrofolate + 5-Amino-1-(5-Phospho-D-ribosyl)imidazole-4-carboxamide ⇌ 5-Formamido-1-(5-phospho-D-ribosyl)imidazole-4-carboxamide + 5,6,7,8-Tetrahydrofolate  (cytosol)
   Genes: 1158623.3.1463_12.peg

4. IMP Cyclohydrolase (IMPC), EC 2.1.2.3, 3.5.4.10
   H2O + IMP ⇌ 5-Formamido-1-(5-phospho-D-ribosyl)imidazole-4-carboxamide  (cytosol)
   Genes: 1158623.3.1463_12.peg

5. Glutamine Phosphoribosyldiphosphate Amidotransferase (GLUPRT), EC 2.4.2.14
   L-glutamine + H2O + 5-Phospho-alpha-D-ribose 1-diphosphate → L-glutamate + Diphosphate + 5-Phospho-beta-D-ribosylamine  (cytosol)
   Genes: 1158623.3.1466.peg

6. phosphoribosylglycinamide synthetase (PRAGS), EC 6.3.4.13
   ATP + Glycine + 5-Phospho-beta-D-ribosylamine → ADP + N1-(5-Phospho-D-ribosyl)glycinamide + H+ + phosphate  (cytosol)
   Genes: 1158623.3.1462.peg

7. phosphoribosylglycinamide formyltransferase, irreversible (GARFTi), EC 2.1.2.2
   10-Formyltetrahydrofolate + N1-(5-Phospho-D-ribosyl)glycinamide → N2-Formyl-N1-(5-phospho-D-ribosyl)glycinamide + H+ + 5,6,7,8-Tetrahydrofolate  (cytosol)
   Genes: 1158623.3.1464_3.peg

8. Phosphoribosylformylglycinamidine Synthase (PRFGS), EC 6.3.5.3
   ATP + N2-Formyl-N1-(5-phospho-D-ribosyl)glycinamide + L-glutamine + H2O → ADP + 2-(Formamido)-N1-(5-phospho-D-ribosyl)acetamidine + L-glutamate + H+ + phosphate  (cytosol)
   Genes: 1158623.3.1467_5.peg or 1158623.3.1468_6.peg or 1158623.3.1469_7.peg

9. phosphoribosylaminoimidazole synthase (PRAIS), EC 6.3.3.1
   ATP + 2-(Formamido)-N1-(5-phospho-D-ribosyl)acetamidine → ADP + 5-amino-1-(5-phospho-D-ribosyl)imidazole + 2 H+ + phosphate  (cytosol)
   Genes: 1158623.3.1465_8.peg

10. Phosphoribosylaminoimidazole carboxylase (AIRC4), EC 4.1.1.21
   5-amino-1-(5-phospho-D-ribosyl)imidazole + ATP + Bicarbonate → 5-amino-1-(5-phospho-D-ribosyl)imidazole-4-carboxylate + ADP + H+ + phosphate  (cytosol)
   Genes: 1158623.3.1471_9.peg or 1158623.3.2015_15.peg

11. phosphoribosylaminoimidazolesuccinocarboxamide synthase (PRASCSi), EC 6.3.2.6
   5-amino-1-(5-phospho-D-ribosyl)imidazole-4-carboxylate + L-aspartate + ATP → (S)-2-[5-Amino-1-(5-phospho-D-ribosyl)imidazole-4-carboxamido]succinate + ADP + H+ + phosphate  (cytosol)
   Genes: 1158623.3.1470_10.peg

Genes: UCK_RS15045, 1158623.3.1463_12.peg, 1158623.3.1471_9.peg, 1158623.3.2015_15.peg, 1158623.3.1464_3.peg, 1158623.3.1466.peg, 1158623.3.1462.peg, 1158623.3.1465_8.peg, 1158623.3.1470_10.peg, 1158623.3.1467_5.peg, 1158623.3.1468_6.peg, 1158623.3.1469_7.peg